Reactions with no subsystem in Bacillus anthracis str. Ames (part 5 of 22)
Subsystem of Bacillus anthracis str. Ames SEED model (ModelSEED/ProjectNotebooks), a genome-scale metabolic model of Bacillus anthracis str. Ames. It holds 712 reactions and 584 genes.

(continued) peg.105 and peg.106 and peg.107 and peg.108 and peg.109 and peg.1093 and peg.11 and peg.110 and peg.111 and peg.112 and peg.113 and peg.114 and peg.115 and peg.116 and peg.117 and peg.118 and peg.119 and peg.120 and peg.121 and peg.122 and peg.123 and peg.124 and peg.125 and peg.130 and peg.131 and peg.132 and peg.134 and peg.138 and peg.139 and peg.1996 and peg.2002 and peg.295 and peg.296 and peg.297 and peg.33 and peg.3617 and peg.3636 and peg.3648 and peg.3652 and peg.3666 and peg.3674 and peg.368 and peg.3730 and peg.4143 and peg.4185 and peg.4198 and peg.4263 and peg.4277 and peg.4278 and peg.4316 and peg.4318 and peg.4331 and peg.4433 and peg.4434 and peg.4435 and peg.4448 and peg.4449 and peg.4451 and peg.4534 and peg.4537 and peg.4613 and peg.5159 and peg.5292 and peg.5295 and peg.5297 and peg.5311 and peg.59 and peg.73 and peg.83 and peg.85 and peg.94 and peg.95 and peg.96) or (peg.101 and peg.102 and peg.105 and peg.106 and peg.107 and peg.108 and peg.109 and peg.1093 and peg.11 and peg.110 and peg.111 and peg.112 and peg.113 and peg.114 and peg.115 and peg.116 and peg.117 and peg.118 and peg.119 and peg.120 and peg.121 and peg.122 and peg.123 and peg.124 and peg.125 and peg.130 and peg.131 and peg.132 and peg.134 and peg.138 and peg.139 and peg.1996 and peg.2002 and peg.295 and peg.296 and peg.297 and peg.33 and peg.3617 and peg.3636 and peg.3648 and peg.3652 and peg.3666 and peg.3674 and peg.368 and peg.3730 and peg.4143 and peg.4185 and peg.4198 and peg.4263 and peg.4277 and peg.4278 and peg.4316 and peg.4318 and peg.4331 and peg.4433 and peg.4434 and peg.4435 and peg.4448 and peg.4449 and peg.4451 and peg.4534 and peg.4613 and peg.4918 and peg.5159 and peg.5292 and peg.5295 and peg.5297 and peg.5311 and peg.59 and peg.73 and peg.83 and peg.85 and peg.94 and peg.95 and peg.96) or (peg.101 and peg.102 and peg.105 and peg.106 and peg.107 and peg.108 and peg.109 and peg.1093 and peg.11 and peg.110 and peg.111 and peg.112 and peg.113 and peg.114 and peg.115 and peg.116 and peg.117 and peg.118 and peg.119 and peg.120 and peg.121 and peg.122 and peg.123 and peg.124 and peg.125 and peg.130 and peg.131 and peg.132 and peg.134 and peg.138 and peg.139 and peg.1996 and peg.2002 and peg.295 and peg.296 and peg.297 and peg.33 and peg.3617 and peg.3636 and peg.3648 and peg.3652 and peg.3666 and peg.3674 and peg.368 and peg.3730 and peg.4185 and peg.4198 and peg.4220 and peg.4263 and peg.4277 and peg.4278 and peg.4316 and peg.4318 and peg.4331 and peg.4433 and peg.4434 and peg.4435 and peg.4448 and peg.4449 and peg.4451 and peg.4534 and peg.4537 and peg.4613 and peg.5159 and peg.5292 and peg.5295 and peg.5297 and peg.5311 and peg.59 and peg.73 and peg.83 and peg.85 and peg.94 and peg.95 and peg.96) or (peg.101 and peg.102 and peg.105 and peg.106 and peg.107 and peg.108 and peg.109 and peg.1093 and peg.11 and peg.110 and peg.111 and peg.112 and peg.113 and peg.114 and peg.115 and peg.116 and peg.117 and peg.118 and peg.119 and peg.120 and peg.121 and peg.122 and peg.123 and peg.124 and peg.125 and peg.130 and peg.131 and peg.132 and peg.134 and peg.138 and peg.139 and peg.1996 and peg.2002 and peg.295 and peg.296 and peg.297 and peg.33 and peg.3617 and peg.3636 and peg.3648 and peg.3652 and peg.3666 and peg.3674 and peg.368 and peg.3730 and peg.4185 and peg.4198 and peg.4220 and peg.4263 and peg.4277 and peg.4278 and peg.4316 and peg.4318 and peg.4331 and peg.4433 and peg.4434 and peg.4435 and peg.4448 and peg.4449 and peg.4451 and peg.4534 and peg.4613 and peg.4918 and peg.5159 and peg.5292 and peg.5295 and peg.5297 and peg.5311 and peg.59 and peg.73 and peg.83 and peg.85 and peg.94 and peg.95 and peg.96) or (peg.101 and peg.102 and peg.105 and peg.106 and peg.107 and peg.108 and peg.109 and peg.1093 and peg.11 and peg.110 and peg.111 and peg.112 and peg.113 and peg.114 and peg.115 and peg.116 and peg.117 and peg.118 and peg.119 and peg.120 and peg.121 and peg.122 and peg.123 and peg.124 and peg.125 and peg.130 and peg.131 and peg.132 and peg.134 and peg.138 and peg.139 and peg.1996 and peg.2002 and peg.295 and peg.296 and peg.297 and peg.33 and peg.3617 and peg.3636 and peg.3648 and peg.3652 and peg.3666 and peg.3674 and peg.368 and peg.3730 and peg.4185 and peg.4198 and peg.4263 and peg.4277 and peg.4278 and peg.4316 and peg.4318 and peg.4331 and peg.4433 and peg.4434 and peg.4435 and peg.4448 and peg.4449 and peg.4451 and peg.4534 and peg.4537 and peg.4613 and peg.5159 and peg.5292 and peg.5295 and peg.5297 and peg.5311 and peg.59 and peg.73 and peg.83 and peg.85 and peg.90 and peg.94 and peg.95 and peg.96) or (peg.101 and peg.102 and peg.105 and peg.106 and peg.107 and peg.108 and peg.109 and peg.1093 and peg.11 and peg.110 and peg.111 and peg.112 and peg.113 and peg.114 and peg.115 and peg.116 and peg.117 and peg.118 and peg.119 and peg.120 and peg.121 and peg.122 and peg.123 and peg.124 and peg.125 and peg.130 and peg.131 and peg.132 and peg.134 and peg.138 and peg.139 and peg.1996 and peg.2002 and peg.295 and peg.296 and peg.297 and peg.33 and peg.3617 and peg.3636 and peg.3648 and peg.3652 and peg.3666 and peg.3674 and peg.368 and peg.3730 and peg.4185 and peg.4198 and peg.4263 and peg.4277 and peg.4278 and peg.4316 and peg.4318 and peg.4331 and peg.4433 and peg.4434 and peg.4435 and peg.4448 and peg.4449 and peg.4451 and peg.4534 and peg.4613 and peg.4918 and peg.5159 and peg.5292 and peg.5295 and peg.5297 and peg.5311 and peg.59 and peg.73 and peg.83 and peg.85 and peg.90 and peg.94 and peg.95 and peg.96) or (peg.101 and peg.102 and peg.105 and peg.106 and peg.107 and peg.108 and peg.109 and peg.1093 and peg.11 and peg.110 and peg.111 and peg.112 and peg.113 and peg.114 and peg.115 and peg.116 and peg.117 and peg.118 and peg.119 and peg.120 and peg.121 and peg.122 and peg.123 and peg.124 and peg.125 and peg.130 and peg.131 and peg.132 and peg.134 and peg.138 and peg.139 and peg.1996 and peg.2006 and peg.2195 and peg.295 and peg.296 and peg.297 and peg.33 and peg.3617 and peg.3628 and peg.3636 and peg.3648 and peg.3652 and peg.3666 and peg.3674 and peg.3702 and peg.3730 and peg.4143 and peg.4185 and peg.4198 and peg.4263 and peg.4316 and peg.4318 and peg.4331 and peg.4433 and peg.4434 and peg.4435 and peg.4534 and peg.4537 and peg.4613 and peg.5159 and peg.5292 and peg.5295 and peg.5297 and peg.5311 and peg.59 and peg.73 and peg.83 and peg.85 and peg.94 and peg.95 and peg.96) or (peg.101 and peg.102 and peg.105 and peg.106 and peg.107 and peg.108 and peg.109 and peg.1093 and peg.11 and peg.110 and peg.111 and peg.112 and peg.113 and peg.114 and peg.115 and peg.116 and peg.117 and peg.118 and peg.119 and peg.120 and peg.121 and peg.122 and peg.123 and peg.124 and peg.125 and peg.130 and peg.131 and peg.132 and peg.134 and peg.138 and peg.139 and peg.1996 and peg.2006 and peg.2195 and peg.295 and peg.296 and peg.297 and peg.33 and peg.3617 and peg.3628 and peg.3636 and peg.3648 and peg.3652 and peg.3666 and peg.3674 and peg.3702 and peg.3730 and peg.4143 and peg.4185 and peg.4198 and peg.4263 and peg.4316 and peg.4318 and peg.4331 and peg.4433 and peg.4434 and peg.4435 and peg.4534 and peg.4613 and peg.4918 and peg.5159 and peg.5292 and peg.5295 and peg.5297 and peg.5311 and peg.59 and peg.73 and peg.83 and peg.85 and peg.94 and peg.95 and peg.96) or (peg.101 and peg.102 and peg.105 and peg.106 and peg.107 and peg.108 and peg.109 and peg.1093 and peg.11 and peg.110 and peg.111 and peg.112 and peg.113 and peg.114 and peg.115 and peg.116 and peg.117 and peg.118 and peg.119 and peg.120 and peg.121 and peg.122 and peg.123 and peg.124 and peg.125 and peg.130 and peg.131 and peg.132 and peg.134 and peg.138 and peg.139 and peg.1996 and peg.2006 and peg.2195 and peg.295 and peg.296 and peg.297 and peg.33 and peg.3617 and peg.3628 and peg.3636 and peg.3648 and peg.3652 and peg.3666 and peg.3674 and peg.3702 and peg.3730 and peg.4185 and peg.4198 and peg.4220 and peg.4263 and peg.4316 and peg.4318 and peg.4331 and peg.4433 and peg.4434 and peg.4435 and peg.4534 and peg.4537 and peg.4613 and peg.5159 and peg.5292 and peg.5295 and peg.5297 and peg.5311 and peg.59 and peg.73 and peg.83 and peg.85 and peg.94 and peg.95 and peg.96) or (peg.101 and peg.102 and peg.105 and peg.106 and peg.107 and peg.108 and peg.109 and peg.1093 and peg.11 and peg.110 and peg.111 and peg.112 and peg.113 and peg.114 and peg.115 and peg.116 and peg.117 and peg.118 and peg.119 and peg.120 and peg.121 and peg.122 and peg.123 and peg.124 and peg.125 and peg.130 and peg.131 and peg.132 and peg.134 and peg.138 and peg.139 and peg.1996 and peg.2006 and peg.2195 and peg.295 and peg.296 and peg.297 and peg.33 and peg.3617 and peg.3628 and peg.3636 and peg.3648 and peg.3652 and peg.3666 and peg.3674 and peg.3702 and peg.3730 and peg.4185 and peg.4198 and peg.4220 and peg.4263 and peg.4316 and peg.4318 and peg.4331 and peg.4433 and peg.4434 and peg.4435 and peg.4534 and peg.4613 and peg.4918 and peg.5159 and peg.5292 and peg.5295 and peg.5297 and peg.5311 and peg.59 and peg.73 and peg.83 and peg.85 and peg.94 and peg.95 and peg.96) or (peg.101 and peg.102 and peg.105 and peg.106 and peg.107 and peg.108 and peg.109 and peg.1093 and peg.11 and peg.110 and peg.111 and peg.112 and peg.113 and peg.114 and peg.115 and peg.116 and peg.117 and peg.118 and peg.119 and peg.120 and peg.121 and peg.122 and peg.123 and peg.124 and peg.125 and peg.130 and peg.131 and peg.132 and peg.134 and peg.138 and peg.139 and peg.1996 and peg.2006 and peg.2195 and peg.295 and peg.296 and peg.297 and peg.33 and peg.3617 and peg.3628 and peg.3636 and peg.3648 and peg.3652 and peg.3666 and peg.3674 and peg.3702 and peg.3730 and peg.4185 and peg.4198 and peg.4263 and peg.4316 and peg.4318 and peg.4331 and peg.4433 and peg.4434 and peg.4435 and peg.4534 and peg.4537 and peg.4613 and peg.5159 and peg.5292 and peg.5295 and peg.5297 and peg.5311 and peg.59 and peg.73 and peg.83 and peg.85 and peg.90 and peg.94 and peg.95 and peg.96) or (peg.101 and peg.102 and peg.105 and peg.106 and peg.107 and peg.108 and peg.109 and peg.1093 and peg.11 and peg.110 and peg.111 and peg.112 and peg.113 and peg.114 and peg.115 and peg.116 and peg.117 and peg.118 and peg.119 and peg.120 and peg.121 and peg.122 and peg.123 and peg.124 and peg.125 and peg.130 and peg.131 and peg.132 and peg.134 and peg.138 and peg.139 and peg.1996 and peg.2006 and peg.2195 and peg.295 and peg.296 and peg.297 and peg.33 and peg.3617 and peg.3628 and peg.3636 and peg.3648 and peg.3652 and peg.3666 and peg.3674 and peg.3702 and peg.3730 and peg.4185 and peg.4198 and peg.4263 and peg.4316 and peg.4318 and peg.4331 and peg.4433 and peg.4434 and peg.4435 and peg.4534 and peg.4613 and peg.4918 and peg.5159 and peg.5292 and peg.5295 and peg.5297 and peg.5311 and peg.59 and peg.73 and peg.83 and peg.85 and peg.90 and peg.94 and peg.95 and peg.96) or (peg.101 and peg.102 and peg.105 and peg.106 and peg.107 and peg.108 and peg.109 and peg.1093 and peg.11 and peg.110 and peg.111 and peg.112 and peg.113 and peg.114 and peg.115 and peg.116 and peg.117 and peg.118 and peg.119 and peg.120 and peg.121 and peg.122 and peg.123 and peg.124 and peg.125 and peg.130 and peg.131 and peg.132 and peg.134 and peg.138 and peg.139 and peg.1996 and peg.2006 and peg.2195 and peg.295 and peg.296 and peg.297 and peg.33 and peg.3617 and peg.3636 and peg.3648 and peg.3652 and peg.3666 and peg.3674 and peg.368 and peg.3702 and peg.3730 and peg.4143 and peg.4185 and peg.4198 and peg.4263 and peg.4316 and peg.4318 and peg.4331 and peg.4433 and peg.4434 and peg.4435 and peg.4534 and peg.4537 and peg.4613 and peg.5159 and peg.5292 and peg.5295 and peg.5297 and peg.5311 and peg.59 and peg.73 and peg.83 and peg.85 and peg.94 and peg.95 and peg.96) or (peg.101 and peg.102 and peg.105 and peg.106 and peg.107 and peg.108 and peg.109 and peg.1093 and peg.11 and peg.110 and peg.111 and peg.112 and peg.113 and peg.114 and peg.115 and peg.116 and peg.117 and peg.118 and peg.119 and peg.120 and peg.121 and peg.122 and peg.123 and peg.124 and peg.125 and peg.130 and peg.131 and peg.132 and peg.134 and peg.138 and peg.139 and peg.1996 and peg.2006 and peg.2195 and peg.295 and peg.296 and peg.297 and peg.33 and peg.3617 and peg.3636 and peg.3648 and peg.3652 and peg.3666 and peg.3674 and peg.368 and peg.3702 and peg.3730 and peg.4143 and peg.4185 and peg.4198 and peg.4263 and peg.4316 and peg.4318 and peg.4331 and peg.4433 and peg.4434 and peg.4435 and peg.4534 and peg.4613 and peg.4918 and peg.5159 and peg.5292 and peg.5295 and peg.5297 and peg.5311 and peg.59 and peg.73 and peg.83 and peg.85 and peg.94 and peg.95 and peg.96) or (peg.101 and peg.102 and peg.105 and peg.106 and peg.107 and peg.108 and peg.109 and peg.1093 and peg.11 and peg.110 and peg.111 and peg.112 and peg.113 and peg.114 and peg.115 and peg.116 and peg.117 and peg.118 and peg.119 and peg.120 and peg.121 and peg.122 and peg.123 and peg.124 and peg.125 and peg.130 and peg.131 and peg.132 and peg.134 and peg.138 and peg.139 and peg.1996 and peg.2006 and peg.2195 and peg.295 and peg.296 and peg.297 and peg.33 and peg.3617 and peg.3636 and peg.3648 and peg.3652 and peg.3666 and peg.3674 and peg.368 and peg.3702 and peg.3730 and peg.4185 and peg.4198 and peg.4220 and peg.4263 and peg.4316 and peg.4318 and peg.4331 and peg.4433 and peg.4434 and peg.4435 and peg.4534 and peg.4537 and peg.4613 and peg.5159 and peg.5292 and peg.5295 and peg.5297 and peg.5311 and peg.59 and peg.73 and peg.83 and peg.85 and peg.94 and peg.95 and peg.96) or (peg.101 and peg.102 and peg.105 and peg.106 and peg.107 and peg.108 and peg.109 and peg.1093 and peg.11 and peg.110 and peg.111 and peg.112 and peg.113 and peg.114 and peg.115 and peg.116 and peg.117 and peg.118 and peg.119 and peg.120 and peg.121 and peg.122 and peg.123 and peg.124 and peg.125 and peg.130 and peg.131 and peg.132 and peg.134 and peg.138 and peg.139 and peg.1996 and peg.2006 and peg.2195 and peg.295 and peg.296 and peg.297 and peg.33 and peg.3617 and peg.3636 and peg.3648 and peg.3652 and peg.3666 and peg.3674 and peg.368 and peg.3702 and peg.3730 and peg.4185 and peg.4198 and peg.4220 and peg.4263 and peg.4316 and peg.4318 and peg.4331 and peg.4433 and peg.4434 and peg.4435 and peg.4534 and peg.4613 and peg.4918 and peg.5159 and peg.5292 and peg.5295 and peg.5297 and peg.5311 and peg.59 and peg.73 and peg.83 and peg.85 and peg.94 and peg.95 and peg.96) or (peg.101 and peg.102 and peg.105 and peg.106 and peg.107 and peg.108 and peg.109 and peg.1093 and peg.11 and peg.110 and peg.111 and peg.112 and peg.113 and peg.114 and peg.115 and peg.116 and peg.117 and peg.118 and peg.119 and peg.120 and peg.121 and peg.122 and peg.123 and peg.124 and peg.125 and peg.130 and peg.131 and peg.132 and peg.134 and peg.138 and peg.139 and peg.1996 and peg.2006 and peg.2195 and peg.295 and peg.296 and peg.297 and peg.33 and peg.3617 and peg.3636 and peg.3648 and peg.3652 and peg.3666 and peg.3674 and peg.368 and peg.3702 and peg.3730 and peg.4185 and peg.4198 and peg.4263 and peg.4316 and peg.4318 and peg.4331 and peg.4433 and peg.4434 and peg.4435 and peg.4534 and peg.4537 and peg.4613 and peg.5159 and peg.5292 and peg.5295 and peg.5297 and peg.5311 and peg.59 and peg.73 and peg.83 and peg.85 and peg.90 and peg.94 and peg.95 and peg.96) or (peg.101 and peg.102 and peg.105 and peg.106 and peg.107 and peg.108 and peg.109 and peg.1093 and peg.11 and peg.110 and peg.111 and peg.112 and peg.113 and peg.114 and peg.115 and peg.116 and peg.117 and peg.118 and peg.119 and peg.120 and peg.121 and peg.122 and peg.123 and peg.124 and peg.125 and peg.130 and peg.131 and peg.132 and peg.134 and peg.138 and peg.139 and peg.1996 and peg.2006 and peg.2195 and peg.295 and peg.296 and peg.297 and peg.33 and peg.3617 and peg.3636 and peg.3648 and peg.3652 and peg.3666 and peg.3674 and peg.368 and peg.3702 and peg.3730 and peg.4185 and peg.4198 and peg.4263 and peg.4316 and peg.4318 and peg.4331 and peg.4433 and peg.4434 and peg.4435 and peg.4534 and peg.4613 and peg.4918 and peg.5159 and peg.5292 and peg.5295 and peg.5297 and peg.5311 and peg.59 and peg.73 and peg.83 and peg.85 and peg.90 and peg.94 and peg.95 and peg.96) or (peg.101 and peg.102 and peg.105 and peg.106 and peg.107 and peg.108 and peg.109 and peg.1093 and peg.11 and peg.110 and peg.111 and peg.112 and peg.113 and peg.114 and peg.115 and peg.116 and peg.117 and peg.118 and peg.119 and peg.120 and peg.121 and peg.122 and peg.123 and peg.124 and peg.125 and peg.130 and peg.131 and peg.132 and peg.134 and peg.138 and peg.139 and peg.1996 and peg.2006 and peg.295 and peg.296 and peg.297 and peg.33 and peg.3617 and peg.3628 and peg.3636 and peg.3648 and peg.3652 and peg.3666 and peg.3674 and peg.3702 and peg.3730 and peg.4143 and peg.4185 and peg.4198 and peg.4263 and peg.4316 and peg.4318 and peg.4331 and peg.4433 and peg.4434 and peg.4435 and peg.4448 and peg.4449 and peg.4451 and peg.4534 and peg.4537 and peg.4613 and peg.5159 and peg.5292 and peg.5295 and peg.5297 and peg.5311 and peg.59 and peg.73 and peg.83 and peg.85 and peg.94 and peg.95 and peg.96) or (peg.101 and peg.102 and peg.105 and peg.106 and peg.107 and peg.108 and peg.109 and peg.1093 and peg.11 and peg.110 and peg.111 and peg.112 and peg.113 and peg.114 and peg.115 and peg.116 and peg.117 and peg.118 and peg.119 and peg.120 and peg.121 and peg.122 and peg.123 and peg.124 and peg.125 and peg.130 and peg.131 and peg.132 and peg.134 and peg.138 and peg.139 and peg.1996 and peg.2006 and peg.295 and peg.296 and peg.297 and peg.33 and peg.3617 and peg.3628 and peg.3636 and peg.3648 and peg.3652 and peg.3666 and peg.3674 and peg.3702 and peg.3730 and peg.4143 and peg.4185 and peg.4198 and peg.4263 and peg.4316 and peg.4318 and peg.4331 and peg.4433 and peg.4434 and peg.4435 and peg.4448 and peg.4449 and peg.4451 and peg.4534 and peg.4613 and peg.4918 and peg.5159 and peg.5292 and peg.5295 and peg.5297 and peg.5311 and peg.59 and peg.73 and peg.83 and peg.85 and peg.94 and peg.95 and peg.96) or (peg.101 and peg.102 and peg.105 and peg.106 and peg.107 and peg.108 and peg.109 and peg.1093 and peg.11 and peg.110 and peg.111 and peg.112 and peg.113 and peg.114 and peg.115 and peg.116 and peg.117 and peg.118 and peg.119 and peg.120 and peg.121 and peg.122 and peg.123 and peg.124 and peg.125 and peg.130 and peg.131 and peg.132 and peg.134 and peg.138 and peg.139 and peg.1996 and peg.2006 and peg.295 and peg.296 and peg.297 and peg.33 and peg.3617 and peg.3628 and peg.3636 and peg.3648 and peg.3652 and peg.3666 and peg.3674 and peg.3702 and peg.3730 and peg.4185 and peg.4198 and peg.4220 and peg.4263 and peg.4316 and peg.4318 and peg.4331 and peg.4433 and peg.4434 and peg.4435 and peg.4448 and peg.4449 and peg.4451 and peg.4534 and peg.4537 and peg.4613 and peg.5159 and peg.5292 and peg.5295 and peg.5297 and peg.5311 and peg.59 and peg.73 and peg.83 and peg.85 and peg.94 and peg.95 and peg.96) or (peg.101 and peg.102 and peg.105 and peg.106 and peg.107 and peg.108 and peg.109 and peg.1093 and peg.11 and peg.110 and peg.111 and peg.112 and peg.113 and peg.114 and peg.115 and peg.116 and peg.117 and peg.118 and peg.119 and peg.120 and peg.121 and peg.122 and peg.123 and peg.124 and peg.125 and peg.130 and peg.131 and peg.132 and peg.134 and peg.138 and peg.139 and peg.1996 and peg.2006 and peg.295 and peg.296 and peg.297 and peg.33 and peg.3617 and peg.3628 and peg.3636 and peg.3648 and peg.3652 and peg.3666 and peg.3674 and peg.3702 and peg.3730 and peg.4185 and peg.4198 and peg.4220 and peg.4263 and peg.4316 and peg.4318 and peg.4331 and peg.4433 and peg.4434 and peg.4435 and peg.4448 and peg.4449 and peg.4451 and peg.4534 and peg.4613 and peg.4918 and peg.5159 and peg.5292 and peg.5295 and peg.5297 and peg.5311 and peg.59 and peg.73 and peg.83 and peg.85 and peg.94 and peg.95 and peg.96) or (peg.101 and peg.102 and peg.105 and peg.106 and peg.107 and peg.108 and peg.109 and peg.1093 and peg.11 and peg.110 and peg.111 and peg.112 and peg.113 and peg.114 and peg.115 and peg.116 and peg.117 and peg.118 and peg.119 and peg.120 and peg.121 and peg.122 and peg.123 and peg.124 and peg.125 and peg.130 and peg.131 and peg.132 and peg.134 and peg.138 and peg.139 and peg.1996 and peg.2006 and peg.295 and peg.296 and peg.297 and peg.33 and peg.3617 and peg.3628 and peg.3636 and peg.3648 and peg.3652 and peg.3666 and peg.3674 and peg.3702 and peg.3730 and peg.4185 and peg.4198 and peg.4263 and peg.4316 and peg.4318 and peg.4331 and peg.4433 and peg.4434 and peg.4435 and peg.4448 and peg.4449 and peg.4451 and peg.4534 and peg.4537 and peg.4613 and peg.5159 and peg.5292 and peg.5295 and peg.5297 and peg.5311 and peg.59 and peg.73 and peg.83 and peg.85 and peg.90 and peg.94 and peg.95 and peg.96) or (peg.101 and peg.102 and peg.105 and peg.106 and peg.107 and peg.108 and peg.109 and peg.1093 and peg.11 and peg.110 and peg.111 and peg.112 and peg.113 and peg.114 and peg.115 and peg.116 and peg.117 and peg.118 and peg.119 and peg.120 and peg.121 and peg.122 and peg.123 and peg.124 and peg.125 and peg.130 and peg.131 and peg.132 and peg.134 and peg.138 and peg.139 and peg.1996 and peg.2006 and peg.295 and peg.296 and peg.297 and peg.33 and peg.3617 and peg.3628 and peg.3636 and peg.3648 and peg.3652 and peg.3666 and peg.3674 and peg.3702 and peg.3730 and peg.4185 and peg.4198 and peg.4263 and peg.4316 and peg.4318 and peg.4331 and peg.4433 and peg.4434 and peg.4435 and peg.4448 and peg.4449 and peg.4451 and peg.4534 and peg.4613 and peg.4918 and peg.5159 and peg.5292 and peg.5295 and peg.5297 and peg.5311 and peg.59 and peg.73 and peg.83 and peg.85 and peg.90 and peg.94 and peg.95 and peg.96) or (peg.101 and peg.102 and peg.105 and peg.106 and peg.107 and peg.108 and peg.109 and peg.1093 and peg.11 and peg.110 and peg.111 and peg.112 and peg.113 and peg.114 and peg.115 and peg.116 and peg.117 and peg.118 and peg.119 and peg.120 and peg.121 and peg.122 and peg.123 and peg.124 and peg.125 and peg.130 and peg.131 and peg.132 and peg.134 and peg.138 and peg.139 and peg.1996 and peg.2006 and peg.295 and peg.296 and peg.297 and peg.33 and peg.3617 and peg.3636 and peg.3648 and peg.3652 and peg.3666 and peg.3674 and peg.368 and peg.3702 and peg.3730 and peg.4143 and peg.4185 and peg.4198 and peg.4263 and peg.4316 and peg.4318 and peg.4331 and peg.4433 and peg.4434 and peg.4435 and peg.4448 and peg.4449 and peg.4451 and peg.4534 and peg.4537 and peg.4613 and peg.5159 and peg.5292 and peg.5295 and peg.5297 and peg.5311 and peg.59 and peg.73 and peg.83 and peg.85 and peg.94 and peg.95 and peg.96) or (peg.101 and peg.102 and peg.105 and peg.106 and peg.107 and peg.108 and peg.109 and peg.1093 and peg.11 and peg.110 and peg.111 and peg.112 and peg.113 and peg.114 and peg.115 and peg.116 and peg.117 and peg.118 and peg.119 and peg.120 and peg.121 and peg.122 and peg.123 and peg.124 and peg.125 and peg.130 and peg.131 and peg.132 and peg.134 and peg.138 and peg.139 and peg.1996 and peg.2006 and peg.295 and peg.296 and peg.297 and peg.33 and peg.3617 and peg.3636 and peg.3648 and peg.3652 and peg.3666 and peg.3674 and peg.368 and peg.3702 and peg.3730 and peg.4143 and peg.4185 and peg.4198 and peg.4263 and peg.4316 and peg.4318 and peg.4331 and peg.4433 and peg.4434 and peg.4435 and peg.4448 and peg.4449 and peg.4451 and peg.4534 and peg.4613 and peg.4918 and peg.5159 and peg.5292 and peg.5295 and peg.5297 and peg.5311 and peg.59 and peg.73 and peg.83 and peg.85 and peg.94 and peg.95 and peg.96) or (peg.101 and peg.102 and peg.105 and peg.106 and peg.107 and peg.108 and peg.109 and peg.1093 and peg.11 and peg.110 and peg.111 and peg.112 and peg.113 and peg.114 and peg.115 and peg.116 and peg.117 and peg.118 and peg.119 and peg.120 and peg.121 and peg.122 and peg.123 and peg.124 and peg.125 and peg.130 and peg.131 and peg.132 and peg.134 and peg.138 and peg.139 and peg.1996 and peg.2006 and peg.295 and peg.296 and peg.297 and peg.33 and peg.3617 and peg.3636 and peg.3648 and peg.3652 and peg.3666 and peg.3674 and peg.368 and peg.3702 and peg.3730 and peg.4185 and peg.4198 and peg.4220 and peg.4263 and peg.4316 and peg.4318 and peg.4331 and peg.4433 and peg.4434 and peg.4435 and peg.4448 and peg.4449 and peg.4451 and peg.4534 and peg.4537 and peg.4613 and peg.5159 and peg.5292 and peg.5295 and peg.5297 and peg.5311 and peg.59 and peg.73 and peg.83 and peg.85 and peg.94 and peg.95 and peg.96) or (peg.101 and peg.102 and peg.105 and peg.106 and peg.107 and peg.108 and peg.109 and peg.1093 and peg.11 and peg.110 and peg.111 and peg.112 and peg.113 and peg.114 and peg.115 and peg.116 and peg.117 and peg.118 and peg.119 and peg.120 and peg.121 and peg.122 and peg.123 and peg.124 and peg.125 and peg.130 and peg.131 and peg.132 and peg.134 and peg.138 and peg.139 and peg.1996 and peg.2006 and peg.295 and peg.296 and peg.297 and peg.33 and peg.3617 and peg.3636 and peg.3648 and peg.3652 and peg.3666 and peg.3674 and peg.368 and peg.3702 and peg.3730 and peg.4185 and peg.4198 and peg.4220 and peg.4263 and peg.4316 and peg.4318 and peg.4331 and peg.4433 and peg.4434 and peg.4435 and peg.4448 and peg.4449 and peg.4451 and peg.4534 and peg.4613 and peg.4918 and peg.5159 and peg.5292 and peg.5295 and peg.5297 and peg.5311 and peg.59 and peg.73 and peg.83 and peg.85 and peg.94 and peg.95 and peg.96) or (peg.101 and peg.102 and peg.105 and peg.106 and peg.107 and peg.108 and peg.109 and peg.1093 and peg.11 and peg.110 and peg.111 and peg.112 and peg.113 and peg.114 and peg.115 and peg.116 and peg.117 and peg.118 and peg.119 and peg.120 and peg.121 and peg.122 and peg.123 and peg.124 and peg.125 and peg.130 and peg.131 and peg.132 and peg.134 and peg.138 and peg.139 and peg.1996 and peg.2006 and peg.295 and peg.296 and peg.297 and peg.33 and peg.3617 and peg.3636 and peg.3648 and peg.3652 and peg.3666 and peg.3674 and peg.368 and peg.3702 and peg.3730 and peg.4185 and peg.4198 and peg.4263 and peg.4316 and peg.4318 and peg.4331 and peg.4433 and peg.4434 and peg.4435 and peg.4448 and peg.4449 and peg.4451 and peg.4534 and peg.4537 and peg.4613 and peg.5159 and peg.5292 and peg.5295 and peg.5297 and peg.5311 and peg.59 and peg.73 and peg.83 and peg.85 and peg.90 and peg.94 and peg.95 and peg.96) or (peg.101 and peg.102 and peg.105 and peg.106 and peg.107 and peg.108 and peg.109 and peg.1093 and peg.11 and peg.110 and peg.111 and peg.112 and peg.113 and peg.114 and peg.115 and peg.116 and peg.117 and peg.118 and peg.119 and peg.120 and peg.121 and peg.122 and peg.123 and peg.124 and peg.125 and peg.130 and peg.131 and peg.132 and peg.134 and peg.138 and peg.139 and peg.1996 and peg.2006 and peg.295 and peg.296 and peg.297 and peg.33 and peg.3617 and peg.3636 and peg.3648 and peg.3652 and peg.3666 and peg.3674 and peg.368 and peg.3702 and peg.3730 and peg.4185 and peg.4198 and peg.4263 and peg.4316 and peg.4318 and peg.4331 and peg.4433 and peg.4434 and peg.4435 and peg.4448 and peg.4449 and peg.4451 and peg.4534 and peg.4613 and peg.4918 and peg.5159 and peg.5292 and peg.5295 and peg.5297 and peg.5311 and peg.59 and peg.73 and peg.83 and peg.85 and peg.90 and peg.94 and peg.95 and peg.96) or (peg.101 and peg.102 and peg.105 and peg.106 and peg.107 and peg.108 and peg.109 and peg.1093 and peg.11 and peg.110 and peg.111 and peg.112 and peg.113 and peg.114 and peg.115 and peg.116 and peg.117 and peg.118 and peg.119 and peg.120 and peg.121 and peg.122 and peg.123 and peg.124 and peg.125 and peg.130 and peg.131 and peg.132 and peg.134 and peg.138 and peg.139 and peg.1996 and peg.2195 and peg.295 and peg.296 and peg.297 and peg.3090 and peg.33 and peg.3617 and peg.3628 and peg.3636 and peg.3648 and peg.3652 and peg.3666 and peg.3674 and peg.3702 and peg.3730 and peg.4143 and peg.4185 and peg.4198 and peg.4263 and peg.4316 and peg.4318 and peg.4331 and peg.4433 and peg.4434 and peg.4435 and peg.4534 and peg.4537 and peg.4613 and peg.5159 and peg.5292 and peg.5295 and peg.5297 and peg.5311 and peg.59 and peg.73 and peg.83 and peg.85 and peg.94 and peg.95 and peg.96) or (peg.101 and peg.102 and peg.105 and peg.106 and peg.107 and peg.108 and peg.109 and peg.1093 and peg.11 and peg.110 and peg.111 and peg.112 and peg.113 and peg.114 and peg.115 and peg.116 and peg.117 and peg.118 and peg.119 and peg.120 and peg.121 and peg.122 and peg.123 and peg.124 and peg.125 and peg.130 and peg.131 and peg.132 and peg.134 and peg.138 and peg.139 and peg.1996 and peg.2195 and peg.295 and peg.296 and peg.297 and peg.3090 and peg.33 and peg.3617 and peg.3628 and peg.3636 and peg.3648 and peg.3652 and peg.3666 and peg.3674 and peg.3702 and peg.3730 and peg.4143 and peg.4185 and peg.4198 and peg.4263 and peg.4316 and peg.4318 and peg.4331 and peg.4433 and peg.4434 and peg.4435 and peg.4534 and peg.4613 and peg.4918 and peg.5159 and peg.5292 and peg.5295 and peg.5297 and peg.5311 and peg.59 and peg.73 and peg.83 and peg.85 and peg.94 and peg.95 and peg.96) or (peg.101 and peg.102 and peg.105 and peg.106 and peg.107 and peg.108 and peg.109 and peg.1093 and peg.11 and peg.110 and peg.111 and peg.112 and peg.113 and peg.114 and peg.115 and peg.116 and peg.117 and peg.118 and peg.119 and peg.120 and peg.121 and peg.122 and peg.123 and peg.124 and peg.125 and peg.130 and peg.131 and peg.132 and peg.134 and peg.138 and peg.139 and peg.1996 and peg.2195 and peg.295 and peg.296 and peg.297 and peg.3090 and peg.33 and peg.3617 and peg.3628 and peg.3636 and peg.3648 and peg.3652 and peg.3666 and peg.3674 and peg.3702 and peg.3730 and peg.4185 and peg.4198 and peg.4220 and peg.4263 and peg.4316 and peg.4318 and peg.4331 and peg.4433 and peg.4434 and peg.4435 and peg.4534 and peg.4537 and peg.4613 and peg.5159 and peg.5292 and peg.5295 and peg.5297 and peg.5311 and peg.59 and peg.73 and peg.83 and peg.85 and peg.94 and peg.95 and peg.96) or (peg.101 and peg.102 and peg.105 and peg.106 and peg.107 and peg.108 and peg.109 and peg.1093 and peg.11 and peg.110 and peg.111 and peg.112 and peg.113 and peg.114 and peg.115 and peg.116 and peg.117 and peg.118 and peg.119 and